Reactions with no subsystem in Petrotoga mobilis (strain DSM 10674 / SJ95) (part 2 of 3)
Subsystem of Path2Models BMID000000141646, a genome-scale metabolic model of Petrotoga mobilis (strain DSM 10674 / SJ95). It holds 476 reactions and 268 genes.

reaction | equation | compartment | EC | gene rule | PMID
MNXR23934_i | H(+) + NADH(2-) + a trans-octadec-2-enoyl-[acp] <-> a stearoyl-[acp] + NAD(+) | intracellular | 1.3.1.9 | - | -
MNXR22917_i | H(+) + NADH(2-) + a [2-oxoglutarate dehydrogenase E2 protein] N6-lipoyl-L-lysine <-> a [2-oxoglutarate dehydrogenase E2 protein] N6-dihydrolipoyl-L-lysine + NAD(+) | intracellular | 1.8.1.4 | MetaCyc_GH51_868_MONOMER | -
MNXR22918_i | H(+) + NADH(2-) + an [apo BCAA dehydrogenase E2 protein] N6-lipoyl-L-lysine <-> an [apo BCAA dehydrogenase E2 protein] N6-dihydrolipoyl-L-lysine + NAD(+) | intracellular | 1.8.1.4 | MetaCyc_GH51_684_MONOMER or MetaCyc_GH51_868_MONOMER | -
MNXR61473_i | H(+) + NADH(2-) + a [lipoyl-carrier protein] N6-lipoyl-L-lysine <-> a [lipoyl-carrier protein] N6-dihydrolipoyl-L-lysine + NAD(+) | intracellular | 1.8.1.4 | MetaCyc_GH51_868_MONOMER | -
MNXR55548_i: Dihydrolipoamide:NAD+ oxidoreductase | H(+) + NADH(2-) + lipoamide <-> (R)-dihydrolipoamide + NAD(+) | intracellular | 1.8.1.4 | MetaCyc_GH51_868_MONOMER | -
MNXR62429_i | H(+) + NADH(2-) + acetoacetyl-CoA <-> (S)-3-hydroxybutanoyl-CoA(4-) + NAD(+) | intracellular | 1.1.1.35 | - | -
MNXR26379_i | 2 H(+) + NADH(2-) + urate <-> 9H-xanthine + H2O + NAD(+) | intracellular | 1.17.1.4 | MetaCyc_GH51_1779_MONOMER | -
RXN-13872 | NAD(+) <-> cyclic ADP-ribose: C15H20N5O13P2 + nicotinamide | intracellular | - | - | -
RXN-13873 | cyclic ADP-ribose: C15H20N5O13P2 + H2O <-> ADP-D-ribose + H(+) | intracellular | - | - | -
MNXR21100_i | H(+) + NADH(2-) + 3-methoxy-4-hydroxyphenylglycolaldehyde <-> 3-methoxy-4-hydroxyphenylglycol + NAD(+) | intracellular | 1.1.1.1 | MetaCyc_GH51_1589_MONOMER | -
MNXR22914_i | H(+) + NADH(2-) + 3-methylthiopropanal <-> 3-methylthiopropanol + NAD(+) | intracellular | 1.1.1.1 | MetaCyc_GH51_1589_MONOMER | -
MNXR8926_i: Secondary_alcohol:NAD+ oxidoreductase | H(+) + NADH(2-) + ketone <-> a secondary alcohol + NAD(+) | intracellular | 1.1.1.1, 1.1.1.- | MetaCyc_GH51_1589_MONOMER | -
RXN66-478 | phytol + NAD(+) <-> phytenal: C20H38O + NADH(2-) + H(+) | intracellular | - | MetaCyc_GH51_1589_MONOMER | -
MNXR16261_i: 3-Methylbutanol:NAD(P) oxidoreductase | H(+) + NADH(2-) + 3-methylbutanal <-> isoamylol + NAD(+) | intracellular | 1.1.1.1, 1.1.1.265 | MetaCyc_GH51_1589_MONOMER | -
MNXR22689_i | H(+) + NADH(2-) + 3-indoleglycolaldehyde <-> NAD(+) + indole-3-glycol | intracellular | 1.1.1.1 | MetaCyc_GH51_1589_MONOMER | -
MNXR22908_i | H(+) + NADH(2-) + 2-methylbutanal <-> 2-methylbutan-1-ol + NAD(+) | intracellular | 1.1.1.1 | MetaCyc_GH51_1589_MONOMER | -
MNXR21032_i | H(+) + NADH(2-) + (5-hydroxyindol-3-yl)acetaldehyde <-> NAD(+) + 5-hydroxytryptophol | intracellular | 1.1.1.1 | MetaCyc_GH51_1589_MONOMER | -
MNXR4977_i | H(+) + NADH(2-) + D-tagaturonate <-> D-altronate + NAD(+) | intracellular | 1.1.1.58 | - | -
MNXR37188_i | H(+) + NADH(2-) + keto-D-fructuronate <-> D-mannonate + NAD(+) | intracellular | 1.1.1.57 | - | -
MNXR8037_i: fluoroacetaldehyde:NAD+ oxidoreductase | H2O + fluoroacetaldehyde + NAD(+) <-> 2 H(+) + NADH(2-) + fluoroacetate | intracellular | 1.2.1.69 | - | -
MNXR22349_i | NADH(2-) + H2O <-> (6R)-6beta-hydroxy-1,4,5,6-tetrahydronicotinamide adenine dinucleotide | intracellular | - | - | -
MNXR22348_i | NADH(2-) + H2O <-> (6S)-6beta-hydroxy-1,4,5,6-tetrahydronicotinamide adenine dinucleotide | intracellular | - | - | -
MNXR9877_i | 2 H(+) + AMP + NMNH <-> NADH(2-) + H2O | intracellular | 3.6.1.18, 3.6.1.22, 3.6.1.9 | MetaCyc_GH51_1015_MONOMER | -
MNXR23954_i | H(+) + NADH(2-) + a trans hexadecenoyl-[acp] <-> a palmitoyl-[acp] + NAD(+) | intracellular | 1.3.1.9 | - | -
MNXR38007_i | 1-palmitoyl-sn-glycerol 3-phosphate + a palmitoyl-[acp] <-> dipalmitoyl phosphatidate + holo-[acyl-carrier protein] | intracellular | 2.3.1.51 | - | -
MNXR64018_i | a cis-delta19-C38:1-[acp] + a malonyl-[acp] <-> a cis-delta21-3-oxo-C40:1-[acp] + CO(2) + holo-[acyl-carrier protein] | intracellular | 2.3.1.41 | MetaCyc_GH51_1071_MONOMER | -
MNXR37882_i | CO(2) + a 3-oxo-decanoyl-[acp] + holo-[acyl-carrier protein] <-> an octanoyl-[acp] + a malonyl-[acp] | intracellular | 2.3.1.41 | - | -
MNXR63794_i | H(+) + an octanoyl-[acp] + malonyl-CoA <-> CoA + CO(2) + a 3-oxo-decanoyl-[acp] | intracellular | 2.3.1.41 | MetaCyc_GH51_1071_MONOMER | -
MNXR24531_i | CoA + CO(2) + a 3-oxo-behenoyl-[acp] <-> icosanoyl-CoA(4-) + a malonyl-[acp] | intracellular | 2.3.1.41 | MetaCyc_GH51_1071_MONOMER | -
MNXR37884_i | CO(2) + a 3-oxo-myristoyl-[acp] + holo-[acyl-carrier protein] <-> a dodecanoyl-[acp] + a malonyl-[acp] | intracellular | 2.3.1.41 | - | -
MNXR64038_i | a cis-docos-3-enoyl-[acp] + a malonyl-[acp] <-> a cis-delta5-3-oxo-C24:1-[acp] + CO(2) + holo-[acyl-carrier protein] | intracellular | 2.3.1.41 | - | -
MNXR64047_i | a cis-delta13-C32:1-[acp] + a malonyl-[acp] <-> a cis-delta15-3-oxo-C34:1-[acp] + CO(2) + holo-[acyl-carrier protein] | intracellular | 2.3.1.41 | - | -
MNXR64034_i | a cis-delta11-C30:1-[acp] + a malonyl-[acp] <-> a cis-delta13-3-oxo-C32:1-[acp] + CO(2) + holo-[acyl-carrier protein] | intracellular | 2.3.1.41 | - | -
MNXR37885_i | CO(2) + a 3-oxo-palmitoyl-[acp] + holo-[acyl-carrier protein] <-> a myristoyl-[acp] + a malonyl-[acp] | intracellular | 2.3.1.41 | - | -
MNXR63797_i | H(+) + a myristoyl-[acp] + malonyl-CoA <-> CoA + CO(2) + a 3-oxo-palmitoyl-[acp] | intracellular | 2.3.1.41 | MetaCyc_GH51_1071_MONOMER | -
MNXR63796_i | H(+) + a dodecanoyl-[acp] + malonyl-CoA <-> CoA + CO(2) + a 3-oxo-myristoyl-[acp] | intracellular | 2.3.1.41 | MetaCyc_GH51_1071_MONOMER | -
MNXR63793_i | H(+) + a hexanoyl-[acp] + malonyl-CoA <-> CoA + CO(2) + a 3-oxo-octanoyl-[acp] | intracellular | 2.3.1.41 | MetaCyc_GH51_1071_MONOMER | -
MNXR64045_i | a cis-delta5-C24:1-[acp] + a malonyl-[acp] <-> a cis-delta7-3-oxo-C26:1-[acp] + CO(2) + holo-[acyl-carrier protein] | intracellular | 2.3.1.41 | - | -
MNXR64020_i | a cis-delta11-3-oxo-C30:1-[acp] + CO(2) + holo-[acyl-carrier protein] <-> a cis-delta9-C28:1-[acp] + a malonyl-[acp] | intracellular | 2.3.1.41 | - | -
MNXR64009_i | a cis-delta17-C36:1-[acp] + a malonyl-[acp] <-> a cis-delta19-3-oxo-C38:1-[acp] + CO(2) + holo-[acyl-carrier protein] | intracellular | 2.3.1.41 | - | -
MNXR64084_i | a cis-delta15-C34:1-[acp] + a malonyl-[acp] <-> a cis-delta17-3-oxo-C36:1-[acp] + CO(2) + holo-[acyl-carrier protein] | intracellular | 2.3.1.41 | - | -
MNXR37413_i | a 3-oxo-pimelyl-[acp] methyl ester + CO(2) + holo-[acyl-carrier protein] <-> a glutaryl-[acp] methyl ester + a malonyl-[acp] | intracellular | 2.3.1.41 | - | -
MNXR47463_i | CO(2) + an acetoacetyl-[acp] + holo-[acyl-carrier protein] <-> acetyl-[acyl-carrier protein] + a malonyl-[acp] | intracellular | 2.3.1.41 | - | -
MNXR37931_i | a cis-Δ3-decenoyl-[acp] + a malonyl-[acp] <-> a 3-oxo-cis-Δ5-dodecenoyl-[acp] + CO(2) + holo-[acyl-carrier protein] | intracellular | - | MetaCyc_GH51_1071_MONOMER | -
MNXR36837_i | CO(2) + a 3-oxoacyl-[acp] + holo-[acyl-carrier protein] <-> a 2,3,4-saturated fatty acyl-[acp] + a malonyl-[acp] | intracellular | 2.3.1.41 | - | -
MNXR62017_i | H(+) + holo-[acyl-carrier protein] + malonyl-CoA <-> CoA + a malonyl-[acp] | intracellular | 2.3.1.39 | MetaCyc_GH51_1067_MONOMER | -
MNXR37887_i | H2O + a palmitoyl-[acp] <-> H(+) + palmitate + holo-[acyl-carrier protein] | intracellular | 3.1.2.14 | - | -
MNXR63788_i | H(+) + a palmitoyl-[acp] + malonyl-CoA <-> a 3-oxo-stearoyl-[acp] + CoA + CO(2) | intracellular | 2.3.1.41 | MetaCyc_GH51_1071_MONOMER | -
MNXR24112_i | H(+) + pyruvate + a [pyruvate dehydrogenase E2 protein] N6-lipoyl-L-lysine <-> CO(2) + a [pyruvate dehydrogenase E2 protein] N6-S-acetyldihydrolipoyl-L-lysine | intracellular | 1.2.4.1 | - | -
MNXR62612_i | Thiamine diphosphate + a [pyruvate dehydrogenase E2 protein] N6-S-acetyldihydrolipoyl-L-lysine <-> a [pyruvate dehydrogenase E2 protein] N6-lipoyl-L-lysine + 2-Hydroxyethyl-ThPP | intracellular | - | - | -
MNXR56370_i: 2-Acetolactate pyruvate-lyase (carboxylating) | pyruvate + 2-Hydroxyethyl-ThPP <-> H(+) + 2-acetyllactate + Thiamine diphosphate | intracellular | 2.2.1.6 | Pmob_1591 or Pmob_1592 | -
MNXR57101_i | H(+) + AMP + Thiamine diphosphate <-> ATP + thiamine(1+) | intracellular | 2.7.6.2 | MetaCyc_GH51_1398_MONOMER | -
MNXR20389_i | glycine + a [glycine-cleavage complex H protein] N6-lipoyl-L-lysine <-> a [glycine-cleavage complex H protein] N6-aminomethyldihydrolipoyl-L-lysine + CO(2) | intracellular | 1.4.4.2 | MetaCyc_GH51_1968_MONOMER or MetaCyc_GH51_1969_MONOMER or MetaCyc_GH51_1970_MONOMER | -
MNXR55115_i | H(+) + H(+) + 3-ureido-isobutyrate + H2O <-> CO(2) + NH4(+) + (R)-3-aminoisobutyric acid zwitterion | intracellular | 3.5.1.6 | MetaCyc_GH51_1527_MONOMER | -
MNXR63351_i | 2 H(+) + H2O + dioxygen + 4-Imidazolone-5-propanoate <-> NH4(+) + formate + 4-oxoglutaramate | intracellular | - | - | -
MNXR22734_i | ADP + an N10-formyl-tetrahydrofolate + phosphate <-> a tetrahydrofolate-glutamate + ATP + formate | intracellular | 6.3.4.3 | MetaCyc_GH51_1803_MONOMER | -
MNXR2552_i: glycinamide ribonucleotide transformylase | H(+) + N(2)-formyl-N(1)-(5-phospho-D-ribosyl)glycinamide(2-) + ADP + phosphate <-> ATP + formate + N(1)-(5-phospho-D-ribosyl)glycinamide(1-) | intracellular | 2.1.2.- | MetaCyc_GH51_1825_MONOMER | -
MNXR7342_i: Formyl-L-methionyl peptide amidohydrolase | H2O + formyl-L-methionyl peptide <-> H(+) + formate + methionyl peptide | intracellular | 3.5.1.88 | MetaCyc_GH51_49_MONOMER | -
MNXR22864_i | H2O + formyl-isoglutamine <-> formate + L-isoglutamine | intracellular | - | - | -
MNXR37108_i | a tetrahydrofolate-glutamate + ATP + L-glutamate <-> a tetrahydrofolate-glutamate + ADP + phosphate | intracellular | 6.3.2.17 | - | -
MNXR24226_i | H(+) + NH4(+) <-> NH4(+) | intracellular | - | - | -
MNXR23953_i | H(+) + NADH(2-) + a trans tetradec-2-enoyl-[acp] <-> a myristoyl-[acp] + NAD(+) | intracellular | 1.3.1.9 | - | -
MNXR61938_i | DNA + NAD(+) + (deoxynucleotides)(m) <-> AMP + beta-nicotinamide D-ribonucleotide + (deoxynucleotides)(m) | intracellular | 6.5.1.2 | MetaCyc_GH51_1029_MONOMER | -
MNXR23952_i | H(+) + NADH(2-) + a trans dodec-2-enoyl-[acp] <-> a dodecanoyl-[acp] + NAD(+) | intracellular | 1.3.1.9 | - | -
MNXR23950_i | H(+) + NADH(2-) + a trans oct-2-enoyl-[acp] <-> an octanoyl-[acp] + NAD(+) | intracellular | 1.3.1.9 | - | -
MNXR8202_i: fluoroacetaldehyde:L-threonine aldehydetransferase | 4-fluoro-L-threonine zwitterion + acetaldehyde <-> L-threonine zwitterion + fluoroacetaldehyde | intracellular | 2.2.1.8 | - | -
MNXR19333_i | nitroethane + dioxygen <-> nitrite + acetaldehyde + MNXM9214_i | intracellular | 1.13.12.16 | MetaCyc_GH51_1058_MONOMER or MetaCyc_GH51_1068_MONOMER | -
MNXR4893_i: superoxide:superoxide oxidoreductase | 2 H(+) + 2 superoxide <-> hydrogen peroxide + dioxygen | intracellular | 1.15.1.1 | MetaCyc_GH51_320_MONOMER | -
MNXR22215_i | 2 Fe(2+) + 2 dioxygen <-> 2 Fe(3+) + 2 superoxide | intracellular | - | - | -
MNXR62621_i | H(+) + Fe(2+) + hydrogen peroxide <-> Fe(3+) + H2O + hydroxyl | intracellular | - | - | -
MNXR62372_i | H(+) + 8-oxo-dGTP <-> dGTP(3-) + hydroxyl | intracellular | - | - | -
MNXR62371_i | H(+) + 8-oxo-GTP <-> GTP + hydroxyl | intracellular | - | - | -
MNXR24366_i | H2O + dGTP(3-) + an oxidized flavodoxin <-> a reduced flavodoxin + GTP | intracellular | - | - | -
MNXR24363_i | H2O + dCTP(3-) + an oxidized flavodoxin <-> a reduced flavodoxin + CTP(3-) | intracellular | - | - | -
MNXR24364_i | H2O + an oxidized flavodoxin + dUTP(3-) <-> UTP (3-) + a reduced flavodoxin | intracellular | - | - | -
MNXR24365_i | H2O + dATP + an oxidized flavodoxin <-> ATP + a reduced flavodoxin | intracellular | - | - | -
MNXR14429_i | H(+) + 2 H(+) + UMP(2-) + 2 phosphate <-> UTP (3-) + 2 H2O | intracellular | 3.1.3.2, 3.6.1.29, 3.6.1.5 | - | -
MNXR63932_i | H(+) + a 1,2-diacylglycerol-3-phosphate + CTP(3-) <-> diphosphate(3-) + a CDP-2,3,4-saturated-diacylglycerol | intracellular | 2.7.7.41 | MetaCyc_GH51_641_MONOMER | -
MNXR63196_i | 2 H(+) + diphosphate(3-) + AMP + a [tRNAIle2]-2-lysidine34 <-> a [tRNAIle2]-cytidine34 + ATP + L-lysinium(1+) | intracellular | 6.3.4.19 | MetaCyc_GH51_904_MONOMER | -
MNXR36946_i | H2O + ribonucleoside triphosphate <-> H(+) + diphosphate(3-) + a nucleoside monophosphate | intracellular | 3.6.1.19 | MetaCyc_GH51_1095_MONOMER or MetaCyc_GH51_1965_MONOMER | -
MNXR37948_i | DNA <-> a nucleoside monophosphate | intracellular | 3.1.11.- | MetaCyc_GH51_703_MONOMER | -
MNXR38001_i | a tRNA precursor with a 5' extension and a short 3' extension <-> a tRNA precursor with a 5' extension + a nucleoside monophosphate | intracellular | 3.1.13.5 | - | -
MNXR37999_i | ribonucleoside diphosphate + a tRNA precursor with a 5' extension <-> a tRNA precursor with a 5' extension and a short 3' extension + phosphate | intracellular | 2.7.7.56 | - | -
MNXR19665_i | a tRNA precursor with a 5' extension and a short 3' extension <-> a single-stranded RNA + a tRNA precursor with a short 3' extension | intracellular | 3.1.26.5 | MetaCyc_GH51_626_MONOMER | -
MNXR24308_i | a tRNA precursor with a 5' extension <-> a single-stranded RNA + an uncharged tRNA | intracellular | 3.1.26.5 | - | -
MNXR19663_i | RNase III mRNA processing substrate <-> RNase III processing product mRNA + 2 a single-stranded RNA | intracellular | 3.1.26.3 | MetaCyc_GH51_2003_MONOMER | -
MNXR38002_i | a tRNA precursor with a short 3' extension <-> an uncharged tRNA + a nucleoside monophosphate | intracellular | 3.1.13.5 | - | -
MNXR38000_i | ribonucleoside diphosphate + an uncharged tRNA <-> a tRNA precursor with a short 3' extension + phosphate | intracellular | 2.7.7.56 | - | -
MNXR36394_i: 5'-ribonucleotide phosphohydrolase | H2O + a nucleoside monophosphate <-> ribonucleoside + phosphate | intracellular | 3.1.3.31, 3.1.3.5 | MetaCyc_GH51_48_MONOMER | -
MNXR61655_i | H2O + a RNA-DNA hybrid <-> DNA + a nucleoside monophosphate | intracellular | 3.1.26.4 | MetaCyc_GH51_1721_MONOMER | -
MNXR61637_i | H2O + single-stranded DNA <-> a single-stranded oligodeoxyribonucleotide + a nucleoside monophosphate | intracellular | 3.1.11.6 | MetaCyc_GH51_1041_MONOMER | -
MNXR36848_i | a nucleoside monophosphate <-> RNase II degradation substrate mRNA | intracellular | 3.1.13.1 | MetaCyc_GH51_1006_MONOMER | -
MNXR37998_i | a tRNA precursor with a 5' extension and a long 3' trailer <-> a tRNA precursor with a 5' extension and a short 3' extension + a nucleoside monophosphate | intracellular | 3.1.13.1 | MetaCyc_GH51_1006_MONOMER | -
MNXR24313_i | a polycistronic tRNA precursor <-> a tRNA precursor with a 5' extension and a short 3' extension + a polycistronic tRNA precursor | intracellular | 3.1.26.12 | - | -
MNXR24306_i | a polycistronic tRNA precursor <-> a polycistronic tRNA precursor + a tRNA precursor with a 5' extension and a long 3' trailer | intracellular | 3.1.26.12 | - | -
MNXR37944_i | a tRNA precursor with a 5' extension and a long 3' trailer <-> a tRNA precursor with a 5' extension + a nucleoside monophosphate | intracellular | 3.1.13.1 | MetaCyc_GH51_1006_MONOMER | -
MNXR38004_i | a nucleoside monophosphate <-> mutated tRNA | intracellular | 3.1.13.1 | MetaCyc_GH51_1006_MONOMER | -
MNXR62054_i | H2O + a dinucleotide (nucleic acid) <-> 2 H(+) + 2 a nucleoside monophosphate | intracellular | 3.6.1.9 | MetaCyc_GH51_1015_MONOMER | -
MNXR59141_i: Deoxynucleoside triphosphate:DNA deoxynucleotidyltransferase | 2'-deoxyribonucleoside triphosphate + DNA <-> diphosphate(3-) + DNA | intracellular | 2.7.7.31, 2.7.7.49, 2.7.7.7 | MetaCyc_GH51_149_MONOMER or MetaCyc_GH51_703_MONOMER or MetaCyc_GH51_77_MONOMER or MetaCyc_GH51_762_MONOMER or MetaCyc_GH51_1205_MONOMER or MetaCyc_GH51_1449_MONOMER or MetaCyc_GH51_1522_MONOMER or MetaCyc_GH51_1855_MONOMER or MetaCyc_GH51_436_MONOMER or MetaCyc_GH51_1290_MONOMER or MetaCyc_GH51_1304_MONOMER | -
MNXR61647_i | H2O + DNA <-> a 5'-phospho terminated DNA + a 3'-hydroxy terminated DNA | intracellular | 3.1.21.7 | MetaCyc_GH51_1207_MONOMER | -
MNXR14612_i | diphosphate(3-) + RNA <-> RNA + ribonucleoside triphosphate | intracellular | 2.7.7.48, 2.7.7.6 | MetaCyc_GH51_362_MONOMER or MetaCyc_GH51_363_MONOMER or MetaCyc_GH51_788_MONOMER | -
MNXR17217_i | RNA + ribonucleoside diphosphate <-> RNA + phosphate | intracellular | 2.7.7.56, 2.7.7.8 | MetaCyc_GH51_585_MONOMER | -
MNXR8314_i: ATP:nucleoside-diphosphate phosphotransferase | H(+) + ATP + ribonucleoside diphosphate <-> ribonucleoside triphosphate + ADP | intracellular | 2.7.4.6 | MetaCyc_GH51_939_MONOMER | -
MNXR7456_i: 2'-Deoxyribonucleoside triphosphate:oxydized-thioredoxin 2'-oxidoreductase | thioredoxin + ribonucleoside triphosphate <-> thioredoxin disulfide + H2O + 2'-deoxyribonucleoside triphosphate | intracellular | 1.17.4.2 | MetaCyc_GH51_1011_MONOMER | -
MNXR15807_i: O3-acetyl-L-serine:thiosulfate 2-amino-2-carboxyethyltransferase (reducing, L-cysteine-forming) | H(+) + thioredoxin + trioxidosulfanidosulfate(1-) + O-acetyl-L-serine zwitterion <-> thioredoxin disulfide + acetate + L-cysteine zwitterion + HSO(3)(-) | intracellular | 2.5.1.47, 2.5.1.49, 4.2.99.8 | Pmob_1480 or Pmob_0734 | -
MNXR15376_i: O3-Acetyl-L-serine acetate-lyase (adding hydrogen sulfide) | 2 H(+) + acetate + L-selenocysteine zwitterion <-> H(+) + O-acetyl-L-serine zwitterion + hydrogen selenide | intracellular | 2.5.1.47 | MetaCyc_GH51_1519_MONOMER | -
MNXR21031_i | (5-hydroxyindol-3-yl)acetaldehyde + L-cysteine zwitterion <-> 5-hydroxyindole thiazolidine carboxylate + H2O | intracellular | - | - | -
MNXR23192_i | H(+) + HSO(3)(-) <-> HSO(3)(-) | intracellular | - | - | -
MNXR64198_i | thioredoxin <-> thioredoxin disulfide + 2 e(-) | intracellular | - | - | -
MNXR63596_i | thioredoxin + a protein-L-methionine-(S)-S-oxide <-> thioredoxin disulfide + H2O + L-methionine zwitterion | intracellular | 1.8.4.11 | MetaCyc_GH51_512_MONOMER | -
MNXR61744_i | H2O + a protein with N-terminal methionine <-> L-methionine zwitterion + a peptide | intracellular | 3.4.11.18 | MetaCyc_GH51_794_MONOMER | -
MNXR49860_i | H(+) + S-adenosyl-L-homocysteine + 5'-deoxyadenosine + L-methionine zwitterion + an unsulfurated sulfur acceptor + 2-methylthio-N-6-isopentyl adenosine-37 tRNA <-> 2 S-adenosyl-L-methionine + N-6-isopentyl adenosine-37 tRNA + S-sulfanyl-[acceptor] | intracellular | 2.8.1.- | MetaCyc_GH51_1899_MONOMER | -
MNXR61903_i | S-adenosyl-L-methionine + peptidyl-glutamate <-> a protein-L-glutamate--O5-methyl-ester + S-adenosyl-L-homocysteine | intracellular | 2.1.1.80 | MetaCyc_GH51_835_MONOMER | -
MNXR62022_i | methanol + peptidyl-glutamate <-> a protein-L-glutamate--O5-methyl-ester + H2O | intracellular | 3.1.1.61 | MetaCyc_GH51_202_MONOMER | -
MNXR24277_i | S-adenosyl-L-homocysteine + a methylated ribosomal protein L11 <-> S-adenosyl-L-methionine + a non-methylated ribosomal protein L11 | intracellular | - | MetaCyc_GH51_1902_MONOMER | -
MNXR64212_i | H(+) + S-adenosyl-L-homocysteine + a tRNA containing 5-methyluridine54 <-> S-adenosyl-L-methionine + a tRNA uridine54 | intracellular | 2.1.1.35 | MetaCyc_GH51_416_MONOMER | -
MNXR59168_i: S-adenosyl-L-methionine:tRNA 5-methylaminomethyl-2-thiouridine methyltransferase | H(+) + S-adenosyl-L-homocysteine + tRNA containing 5-methylaminomethyl-2-thiouridylate <-> S-adenosyl-L-methionine + a tRNA containing 5-aminomethyl-2-thiouridine | intracellular | 2.1.1.61 | MetaCyc_GH51_1765_MONOMER | -
MNXR24116_i | H(+) + S-adenosyl-L-homocysteine + a [protein]-N5-methyl-L-glutamine <-> S-adenosyl-L-methionine + a [protein]-L-glutamine | intracellular | - | MetaCyc_GH51_1718_MONOMER | -
MNXR57541_i | H(+) + S-adenosyl-L-homocysteine + N1-methylguanine9 in tRNA <-> guanine9 in tRNA + S-adenosyl-L-methionine | intracellular | 2.1.1.221 | MetaCyc_GH51_329_MONOMER | -
MNXR57540_i | H(+) + S-adenosyl-L-homocysteine + N1-methylguanine37 in tRNA <-> guanine37 in tRNA + S-adenosyl-L-methionine | intracellular | 2.1.1.228 | MetaCyc_GH51_329_MONOMER | -
MNXR24120_i | 2 H(+) + an epoxyqueuosine34 in tRNA + adenine + L-methionine zwitterion <-> a 7-aminomethyl-7-deazaguanosine34 in tRNA + S-adenosyl-L-methionine | intracellular | 2.4.99.17 | MetaCyc_GH51_1566_MONOMER | -
MNXR63854_i | 7-ammoniomethyl-7-deazaguanine + a guanine34 in tRNA <-> a 7-aminomethyl-7-deazaguanosine34 in tRNA + guanine | intracellular | 2.4.2.29 | MetaCyc_GH51_409_MONOMER | -
MNXR62085_i | H(+) + queuine + a guanine34 in tRNA <-> guanine + queuosine at position 34 of a tRNA | intracellular | 2.4.2.29 | MetaCyc_GH51_409_MONOMER | -
MNXR49556_i | an epoxyqueuosine34 in tRNA <-> queuosine at position 34 of a tRNA | intracellular | - | - | -
MNXR24172_i | H2O + guanosine <-> aldehydo-D-ribose + guanine | intracellular | 3.2.2.1 | - | -
MNXR6175_i | H2O + uridine <-> uracil + aldehydo-D-ribose | intracellular | 3.2.2.3 | - | -
MNXR20082_i | H2O + adenosine <-> adenine + aldehydo-D-ribose | intracellular | 3.2.2.7 | - | -
MNXR24255_i | beta-D-ribose <-> aldehydo-D-ribose | intracellular | - | - | -
MNXR5507_i | H2O + cytidine <-> aldehydo-D-ribose + cytosine | intracellular | 3.2.2.- | - | -
MNXR21687_i | 5'-deoxy-5'-fluoroadenosine + phosphate <-> 5-fluoro-5-deoxy-D-ribose-1-phosphate + adenine | intracellular | 2.4.2.1 | MetaCyc_GH51_1406_MONOMER | -
MNXR21667_i | 5'-chloro-5'-deoxyadenosine + phosphate <-> 5-chloro-5-deoxyribose 1-phosphate + adenine | intracellular | 2.4.2.1 | MetaCyc_GH51_1406_MONOMER | -
MNXR24845_i | S-adenosyl-L-homocysteine + N7-methylguanine46 in tRNA <-> guanine46 in tRNA + S-adenosyl-L-methionine | intracellular | 2.1.1.33 | MetaCyc_GH51_262_MONOMER or MetaCyc_GH51_1420_MONOMER | -
MNXR49698_i | S-adenosyl-L-homocysteine + a methylated methyl acceptor <-> S-adenosyl-L-methionine + a demethylated methyl acceptor | intracellular | 2.1.1.- | - | -
MNXR8095_i: S-adenosyl-L-methionine:fluoride adenosyltransferase | 5'-deoxy-5'-fluoroadenosine + L-methionine zwitterion <-> S-adenosyl-L-methionine + fluoride | intracellular | 2.5.1.63 | MetaCyc_GH51_1447_MONOMER | -
MNXR6043_i | S-adenosyl-L-homocysteine + precorrin-2(7-) <-> S-adenosyl-L-methionine + precorrin-1(8-) | intracellular | 2.1.1.107 | MetaCyc_GH51_1042_MONOMER | -
MNXR20781_i | S-adenosyl-L-methionine + an inactive ribonucleoside triphosphate reductase <-> an active ribonucleoside triphosphate reductase + 5'-deoxyadenosine + L-methionine zwitterion | intracellular | 1.97.1.- | MetaCyc_GH51_1012_MONOMER | -
MNXR19361_i | H(+) + S-adenosyl-L-homocysteine + a protein L-β-isoaspartate α-methyl ester <-> S-adenosyl-L-methionine + a [protein]-L-β-isoaspartate | intracellular | 2.1.1.77 | MetaCyc_GH51_1956_MONOMER | -
MNXR61742_i | protein polypeptide chain <-> a peptide | intracellular | 3.4.11.15, 3.4.11.20, 3.4.11.21, 3.4.11.3, 3.4.11.6, 3.4.18.1, 3.4.21.-, 3.4.21.1, 3.4.21.10, 3.4.21.100, 3.4.21.102, 3.4.21.103, 3.4.21.106, 3.4.21.107, 3.4.21.108, 3.4.21.109, 3.4.21.112, 3.4.21.117, 3.4.21.118, 3.4.21.12, 3.4.21.19, 3.4.21.2, 3.4.21.20, 3.4.21.25, 3.4.21.26, 3.4.21.3, 3.4.21.34, 3.4.21.35, 3.4.21.36, 3.4.21.37, 3.4.21.39, 3.4.21.4, 3.4.21.48, 3.4.21.49, 3.4.21.50, 3.4.21.53, 3.4.21.57, 3.4.21.59, 3.4.21.61, 3.4.21.62, 3.4.21.63, 3.4.21.64, 3.4.21.65, 3.4.21.66, 3.4.21.67, 3.4.21.70, 3.4.21.71, 3.4.21.76, 3.4.21.78, 3.4.21.79, 3.4.21.80, 3.4.21.81, 3.4.21.82, 3.4.21.90, 3.4.21.91, 3.4.21.92, 3.4.21.93, 3.4.21.94, 3.4.21.96, 3.4.21.97, 3.4.21.99, 3.4.22.1, 3.4.22.10, 3.4.22.15, 3.4.22.16, 3.4.22.2, 3.4.22.25, 3.4.22.27, 3.4.22.3, 3.4.22.30, 3.4.22.31, 3.4.22.32, 3.4.22.33, 3.4.22.34, 3.4.22.35, 3.4.22.37, 3.4.22.38, 3.4.22.39, 3.4.22.41, 3.4.22.42, 3.4.22.43, 3.4.22.44, 3.4.22.46, 3.4.22.47, 3.4.22.48, 3.4.22.50, 3.4.22.51, 3.4.22.52, 3.4.22.6, 3.4.22.67, 3.4.22.7, 3.4.22.8, 3.4.23.1, 3.4.23.12, 3.4.23.16, 3.4.23.18, 3.4.23.19, 3.4.23.2, 3.4.23.20, 3.4.23.21, 3.4.23.22, 3.4.23.23, 3.4.23.24, 3.4.23.25, 3.4.23.26, 3.4.23.28, 3.4.23.29, 3.4.23.3, 3.4.23.30, 3.4.23.31, 3.4.23.32, 3.4.23.34, 3.4.23.40, 3.4.23.41, 3.4.23.42, 3.4.23.44, 3.4.23.47, 3.4.23.49, 3.4.23.5, 3.4.24.1, 3.4.24.11, 3.4.24.12, 3.4.24.15, 3.4.24.17, 3.4.24.18, 3.4.24.20, 3.4.24.21, 3.4.24.22, 3.4.24.23, 3.4.24.24, 3.4.24.25, 3.4.24.26, 3.4.24.27, 3.4.24.28, 3.4.24.29, 3.4.24.30, 3.4.24.31, 3.4.24.33, 3.4.24.34, 3.4.24.35, 3.4.24.36, 3.4.24.37, 3.4.24.38, 3.4.24.39, 3.4.24.40, 3.4.24.41, 3.4.24.42, 3.4.24.43, 3.4.24.44, 3.4.24.45, 3.4.24.46, 3.4.24.47, 3.4.24.48, 3.4.24.49, 3.4.24.50, 3.4.24.51, 3.4.24.52, 3.4.24.53, 3.4.24.54, 3.4.24.6, 3.4.24.60, 3.4.24.61, 3.4.24.62, 3.4.24.63, 3.4.24.65, 3.4.24.66, 3.4.24.67, 3.4.24.69, 3.4.24.72, 3.4.24.73, 3.4.24.74, 3.4.24.78, 3.4.24.81, 3.4.24.83, 3.4.24.85, 3.4.25.1, 5.3.4.1 | MetaCyc_GH51_846_MONOMER or MetaCyc_GH51_31_MONOMER or MetaCyc_GH51_1038_MONOMER | -
MNXR61739_i | H2O + a peptide <-> an L-amino acid + a peptide | intracellular | 3.4.11.1, 3.4.11.14, 3.4.11.16, 3.4.11.9, 3.4.16.5, 3.4.17.1, 3.4.17.18, 3.4.17.19 | MetaCyc_GH51_766_MONOMER or MetaCyc_GH51_223_MONOMER | -
MNXR61741_i | H2O + protein polypeptide chain <-> an L-amino acid + a peptide | intracellular | 3.4.11.-, 3.4.11.13, 3.4.11.22, 3.4.11.23 | MetaCyc_GH51_766_MONOMER | -
MNXR61750_i | dipeptide <-> 2 an L-amino acid | intracellular | 3.4.13.19 | MetaCyc_GH51_1533_MONOMER | -
MNXR61958_i | 5-L-glutamyl amino acid + a peptide <-> a (5-L-glutamyl)-L-peptide + an L-amino acid | intracellular | 2.3.2.2 | MetaCyc_GH51_958_MONOMER | -
MNXR61786_i | H2O + a peptide with a leader sequence <-> a leader sequence + a peptide | intracellular | 3.4.21.89 | MetaCyc_GH51_332_MONOMER | -
MNXR61809_i | H2O + a O-sialoglycoprotein <-> a peptide | intracellular | 3.4.24.57 | MetaCyc_GH51_1517_MONOMER | -
MNXR7457_i: 2'-Deoxyribonucleoside diphosphate:oxidized-thioredoxin 2'-oxidoreductase | thioredoxin + ribonucleoside diphosphate <-> thioredoxin disulfide + H2O + 2'-deoxyribonucleoside diphosphate | intracellular | 1.17.4.1 | MetaCyc_GH51_1927_MONOMER | -
MNXR8828_i: GTP:GTP guanylyltransferase | 2 diphosphate(3-) + c-di-GMP(2-) <-> 2 GTP | intracellular | 2.7.7.65 | MetaCyc_GH51_552_MONOMER or MetaCyc_GH51_1714_MONOMER | -
MNXR63860_i | H(+) + MoO2-molybdopterin cofactor + GTP <-> diphosphate(3-) + Mo(VI)-molybdopterin guanine dinucleotide | intracellular | 2.7.7.77 | MetaCyc_GH51_395_MONOMER | -
MNXR63945_i | H(+) + diphosphate(3-) + GTP <-> H(+) + guanosine 3'-diphosphate 5'-triphosphate + H2O | intracellular | 3.1.7.2 | MetaCyc_GH51_1989_MONOMER | -
MNXR55148_i | H(+) + ATP + coenzyme gamma-F420-2(4-) <-> H(+) + diphosphate(3-) + coenzyme F390 (adenosine) | intracellular | - | MetaCyc_GH51_76_MONOMER | -
MNXR63935_i | Dimethylallyl diphosphate + polynucleotide <-> diphosphate(3-) + a tRNA containing N6-dimethylallyladenosine | intracellular | 2.5.1.75 | MetaCyc_GH51_1415_MONOMER | -
MNXR20176_i | a biotinylated [BCCP monomer] + diphosphate(3-) + AMP <-> a [biotin-carboxyl-carrier protein monomer] + ATP + biotin | intracellular | 6.3.4.15 | MetaCyc_GH51_335_MONOMER or MetaCyc_GH51_1404_MONOMER | -
MNXR4373_i: diphosphate phosphohydrolase | H(+) + 2 phosphate <-> diphosphate(3-) + H2O | intracellular | 3.6.1.1 | MetaCyc_GH51_1025_MONOMER or MetaCyc_GH51_1065_MONOMER | -
MNXR9881_i | 2 H2O + CTP(3-) <-> H(+) + 2 H(+) + CMP + 2 phosphate | intracellular | 3.6.1.5 | - | -
MNXR20687_i | acetoacetate + L-3-aminobutanoyl-CoA(3-) <-> acetyl-CoA(4-) + (5S)-5-amino-3-oxohexanoic acid zwitterion | intracellular | - | MetaCyc_GH51_1112_MONOMER | -
MNXR444_i | H2O + cis-aconitate(3-) <-> D-threo-isocitrate(3-) | intracellular | 4.2.1.3 | - | -
RXN0-7021 | 2-dehydro-L-idonate + NADPH + H(+) <-> L-idonate + NADP(+) | intracellular | - | MetaCyc_GH51_1562_MONOMER | -
RXN0-7020 | 2,5-didehydro-D-gluconate + NADPH + H(+) <-> 2-dehydro-L-idonate + NADP(+) | intracellular | - | MetaCyc_GH51_1540_MONOMER | -